Cysteine and methionine metabolism in Homo sapiens
Subsystem of blankName (saracardoso/Metabolic_Models), a genome-scale metabolic model of Homo sapiens. It holds 40 reactions and 39 genes.

reaction | equation | compartment | EC | gene rule | PMID
MAR03877 | H2O + SAH → adenosine + homocysteine | cytosol | 3.3.1.1 | AHCY or AHCYL2 or AHCYL1 | 8093102 Closed in the default model.
MAR03879 | homocysteine + serine → H2O + L-cystathionine | cytosol | 4.2.1.22 | CBS | 681363 Closed in the default model.
MAR03881 | H2O + L-cystathionine → 2-oxobutyrate + cysteine + H+ + NH3 | cytosol | 4.4.1.1 | CTH | 10212249, 629532
MAR03912 | AKG + cysteine ⇌ glutamate + mercaptopyruvate | cytosol | 2.6.1.1, 2.6.1.3 | GOT1 or GOT2 | 7426616, 7719646
MAR05391 | 4-methylthio-2-oxobutanoic acid + glutamate → AKG + methionine | cytosol | 2.6.1.5 | TAT | - Closed in the default model.
MAR08066 | 3-sulfopyruvate + glutamate ⇌ AKG + L-cysteate | cytosol | 2.6.1.1, 2.6.1.3 | GOT1 or GOT2 | -
MAR03875 | ATP + H2O + methionine → Pi + PPi + SAM | cytosol | 2.5.1.6 | MAT2B or MAT1A or MAT2A | 7213623
MAR05390 | H2O + methionine + O2 → 4-methylthio-2-oxobutanoic acid + H+ + H2O2 + NH3 | cytosol | 1.4.3.2 | IL4I1 | -
MAR09953: Methionine Transaminase | methionine + pyruvate → alanine + 4-Methyl-Thio-Oxo-Butyrate | cytosol | 3.1.1.3 | - | 1770796, 3689352, 7848263, 619045 Closed in the default model.
MAR09954: Methionine Decarboxylase | H+ + 4-Methyl-Thio-Oxo-Butyrate → CO2 + 3-Methyl-Thio-Propionate | cytosol | 3.1.1.3 | - | 100496, 619045 Closed in the default model.
MAR03928 | H+ + mercaptopyruvate + sulfite → H2S2O3 + pyruvate | cytosol | 2.8.1.2 | MPST or TST | 1953758, 851908
MAR02027: L-Cysteine L-Homocysteine-Lyase (Deaminating) | cysteine + H2O ⇌ H+ + H2S + NH4+ + pyruvate | cytosol | 4.4.1.1 | CTH | 10212249, 629532
MAR04323 | H+ + H2S + serine → cysteine + H2O | cytosol | 4.2.1.22 | CBS | 681363 Closed in the default model.
MAR03996 | cystine + H+ + NADH ⇌ 2 cysteine + NAD+ | cytosol | 1.8.1.6 | - | -
MAR04302 | cysteine + H2O → 2 H+ + H2S + NH3 + pyruvate | cytosol | 4.4.1.1, 4.4.1.8 | CTH | 10212249, 629532
MAR08685 | 3-mercaptolactate + cysteine + NAD+ → 3-mercaptolactate-cysteine-disulfide + H+ + NADH | cytosol | - | - | - Closed in the default model.
MAR08993: Formation of Sulfocysteine | cysteine + H+ + sulfite → S-Sulfo-L-Cysteine | cytosol | - | - | 2621485 Closed in the default model.
MAR06515 | mercaptopyruvate + sulfite → pyruvate + thiosulfate | cytosol | 2.8.1.2 | MPST or TST | -
MAR06518 | hydrogen-cyanide + mercaptopyruvate → H+ + pyruvate + thiocyanate | cytosol | 2.8.1.2 | MPST or TST | -
MAR03917 | 5-methyl-THF + homocysteine → H+ + methionine + THF | cytosol | 2.1.1.13 | MTR | 7961628, 9013615
MAR03920 | H2O + homocysteine-thiolactone ⇌ H+ + homocysteine | cytosol | 3.1.1.2 | PON1 or PON3 or PON2 | 12234471, 11226414
MAR11299: Formation of Homocystine | 2 GSH + L-Homocystine ⇌ GSSG + 2 homocysteine | cytosol | - | - | 6808450, 24302617
MAR03919 | H2O + N-acetylmethionine → acetate + methionine | cytosol | 3.5.1.14 | ABHD14A-ACY1 or ACY1 | 9518469 Closed in the default model.
MAR03995 | cystine + H+ + NADPH → 2 cysteine + NADP+ | cytosol | 1.8.1.9 | ATG9B or TXNRD2 or TXNRD3 or TXNRD1 | 18042542 Closed in the default model.
MAR05381 | PAPS + thioredoxin → 2 H+ + oxidized thioredoxin + PAP + sulfite | cytosol | - | SULT1A3 | -
MAR05385 | methylthioribose-1p → S-methyl-5-thio-D-ribulose-1-phosphate | cytosol | 5.3.1.23 | MRI1 | -
MAR05386 | S-methyl-5-thio-D-ribulose-1-phosphate → 2,3-diketo-5-methylthiopentyl-1-phosphate + H2O | cytosol | 4.2.1.109 | APIP | -
MAR05387: Acireductone Synthase | 2,3-diketo-5-methylthiopentyl-1-phosphate + H2O → 1,2-dihydroxy-5-(methylthio)pent-1-en-3-one + Pi | cytosol | 3.1.3.77 | ENOPH1 | 21749716
MAR05389: Acireductone Dixoygenase 1 | 1,2-dihydroxy-5-(methylthio)pent-1-en-3-one + O2 → 4-methylthio-2-oxobutanoic acid + formate + 2 H+ | cytosol | 1.13.11.54 | ADI1 | 21749716
MAR05418 | CoA + H+ + N-acetylmethionine → acetyl-CoA + methionine | mitochondria | 2.3.1.1 | NAGS | 12594532, 12459178 Closed in the default model.
MAR05419 | CoA + H+ + N-acetyl-L-cysteine ⇌ acetyl-CoA + cysteine | mitochondria | 2.3.1.1 | NAGS | 8898873, 7126172
MAR06519 | 3-mercaptolactate + NAD+ → H+ + mercaptopyruvate + NADH | cytosol | 1.1.1.27 | LDHB or UEVLD or LDHC or LDHAL6A or LDHAL6B | - Closed in the default model.
MAR06520 | hydrogen-cyanide + thiosulfate ⇌ H+ + sulfite + thiocyanate | mitochondria | 2.8.1.1 | MPST or TST | 1953758, 9070219
MAR04189 | H2O + O2 + sulfite → H2O2 + sulfate | mitochondria | 1.8.3.1 | SUOX | 12763039, 16475804, 17459792 Closed in the default model.
MAR08062 | dehydroalanine + NADPH + PAPS → L-cysteate + NADP+ + PAP | cytosol | - | SULT1A3 | -
MAR08068 | (S)-3-sulfolactate + NAD+ ⇌ 3-sulfopyruvate + H+ + NADH | cytosol | 1.1.1.37 | MDH1 or MDH1B | -
MAR08069 | (S)-3-sulfolactate + NAD+ ⇌ 3-sulfopyruvate + H+ + NADH | mitochondria | 1.1.1.37 | MDH2 | -
MAR08067 | 3-sulfopyruvate + glutamate ⇌ AKG + L-cysteate | mitochondria | 2.6.1.1, 2.6.1.3 | GOT2 | -
MAR08682 | cystine + 2 GSH → 2 cysteine + GSSG | cytosol | - | - | - Closed in the default model.
MAR08974: Hypotaurine Oxidase, Extracellular | O2 + 2 hypotaurine → 2 taurine | extracellular | - | - | - Closed in the default model.

Genes: MAT2B, MAT1A, MAT2A, AHCY, AHCYL2, AHCYL1, CBS, CTH, GOT1, GOT2, MTR, ABHD14A-ACY1, ACY1, PON1, PON3, PON2, MPST, TST, ATG9B, TXNRD2, TXNRD3, TXNRD1, SUOX, SULT1A3, MRI1, APIP, ENOPH1, ADI1, IL4I1, TAT, NAGS, LDHB, UEVLD, LDHC, LDHAL6A, LDHAL6B, MDH1, MDH1B, MDH2